4 hydroxyphenylacetate catabolism in an organism or community that the file does not name
Subsystem of SRR9220558.asm1 (Gibbons-Lab/2021_microbiome_course_data), a genome-scale metabolic model of an organism or community that the file does not name. It holds 11 reactions and 9 genes.
The model file names no subsystems; reactions are grouped by the subsystem or pathway that their identifiers have in BiGG, VMH, KEGG or MetaCyc, so a group may be only a fragment of its pathway.

reaction | equation | compartment | EC | gene rule | PMID
4HOXPACMOF: 4 hydroxyphenylacetate 3 monooxygenase FADH2 | 4-Hydroxyphenylacetate + FADH2 + O2 => 3-4-Dihydroxyphenylacetate + FAD + H2O | cytosol | 1.14.14.9 | k141_240_258 | -
DHPDO: 3 4 dihydroxyphenylacetate 2 3 dioxygenase | 3-4-Dihydroxyphenylacetate + O2 => 2-Hydroxy-5-carboxymethylmuconate-Semialdehyde + H+ | cytosol | 1.13.11.15 | k141_240_252 | -
CMCMSAD: 4 carboxy 2 hydroxymuconate 6 semialdehyde dehydrogenase | 2-Hydroxy-5-carboxymethylmuconate-Semialdehyde + H2O + NAD+ => 5-Carboxymethyl-2-hydroxymuconate + 2 H+ + NADH | cytosol | 1.1.1.312, 1.2.1.60 | k141_240_251 | -
CMHMI: 5 carboxymethyl 2 hydroxymuconate delta isomerase | 5-Carboxymethyl-2-hydroxymuconate => 5-Carboxy-2-oxohept-3-enedioate | cytosol | 5.3.3.10 | k141_240_253 | -
OPTCCL: 5 carboxy 2 oxohept 3 enedioate decarboxylation | 5-Carboxy-2-oxohept-3-enedioate + H+ => 2-Hydroxyhepta-2-4-dienedioate + CO2 | cytosol | - | k141_240_250 | -
2HH24DDH: 2hh24dd hydratase | 2-Hydroxyhepta-2-4-dienedioate + H2O => 4-Hydroxy-2-ketopimelate | cytosol | - | k141_240_254 | -
4H2KPILY: 4h2kpi Lyase | 4-Hydroxy-2-ketopimelate => Pyruvate + Succinic semialdehyde | cytosol | 4.1.2.52 | k141_240_255 | -
4HOXPACMOF_1: 4 hydroxyphenylacetate 3 monooxygenase FADH2 | 4 Hydroxyphenylacetic acid C8H8O3 + FADH2 + O2 => 3-4-Dihydroxyphenylacetate + FAD + H2O | cytosol | 1.14.14.9 | k141_240_258 | -
34DHPACDO: 3 4 dihydroxyphenylacetate 2 3 dioxygenase | 3-4-Dihydroxyphenylacetate + O2 => 2-Hydroxy-5-carboxymethylmuconate-Semialdehyde + H+ | cytosol | 1.13.11.15 | k141_240_252 | -
4HOXPACMON: 4 hydroxyphenylacetate 3 monooxygenase nadh | 4 Hydroxyphenylacetic acid C8H8O3 + H+ + NADH + O2 => 3-4-Dihydroxyphenylacetate + H2O + NAD+ | cytosol | 1.14.14.9 | k141_240_258 or k141_240_259 | -
HPA3MO: 4 hydroxyphenylacetate 3 monooxygenase nadh | 4-Hydroxyphenylacetate + H+ + NADH + O2 => 3-4-Dihydroxyphenylacetate + H2O + NAD+ | cytosol | 1.14.14.9 | k141_216_69 or k141_240_258 or k141_240_259 or (k141_240_258 and k141_240_259) | -

Genes: k141_240_254, k141_240_252, k141_240_255, k141_240_258, k141_240_259, k141_240_251, k141_240_253, k141_216_69, k141_240_250